SRR9206348.asm1 (Gibbons-Lab/2021_microbiome_course_data): Glutamate metabolism
Organism: an organism or community that the file does not name
8 reactions and 10 genes.
The model file names no subsystems; reactions are grouped by the subsystem or pathway that their identifiers have in BiGG, VMH, KEGG or MetaCyc, so a group may be only a fragment of its pathway.

- L-Glutamine + H2O → L-Glutamate + Ammonium in the cytosol. Glutaminase (EC 1.4.1.13, 1.4.7.1, 3.5.1.2, 3.5.1.38, 4.3.3.6, 6.3.4.2, 6.3.5.2, 6.3.5.4, 6.3.5.5), encoded by k141_41_141 or k141_43_10 or k141_43_11 or k141_48_152 or k141_71_29. Rhea 15889, 15890; KEGG R00256; MetaNetX MNXR100030.
- L-Glutamate + H+ → 4-Aminobutanoate + CO2 in the cytosol. Glutamate Decarboxylase (EC 4.1.1.15), encoded by k141_48_114. Rhea 17785, 17786; KEGG R00261; MetaNetX MNXR95942.
- L-Glutamate + H2O + NAD+ ⇌ 2-Oxoglutarate + H+ + NADH + Ammonium in the cytosol. Glutamate dehydrogenase  NAD (EC 1.4.1.2, 1.4.1.3, 1.4.1.4), encoded by k141_24_82. Rhea 15133, 15134; KEGG R00243; MetaNetX MNXR100085.
- L-Glutamate + H2O + NADP+ ⇌ 2-Oxoglutarate + H+ + NADPH + Ammonium in the cytosol. Glutamate dehydrogenase (NADP) (EC 1.4.1.13, 1.4.1.3, 1.4.1.4), encoded by k141_24_82 or k141_41_141 or k141_43_179. Rhea 11612, 11613; KEGG R00248; MetaNetX MNXR100086.
- 2-Oxoglutarate + L-Glutamine + H+ + NADH → 2 L-Glutamate + NAD+ in the cytosol. Glutamate synthase  NADH2 (EC 1.4.1.14), encoded by k141_41_141 or k141_43_124. Rhea 13753, 13754; KEGG R00093; MetaNetX MNXR100289.
- 2-Oxoglutarate + L-Glutamine + H+ + NADPH → 2 L-Glutamate + NADP+ in the cytosol. Glutamate synthase (NADPH) (EC 1.4.1.13), encoded by k141_41_141 or k141_43_124. Rhea 15501, 15502; KEGG R00114; MetaNetX MNXR100291.
- L-Glutamine + H2O → L-Glutamate + Ammonium in the periplasm. Glutaminase (EC 1.4.1.13, 1.4.7.1, 3.5.1.2, 3.5.1.38, 4.3.3.6, 6.3.4.2, 6.3.5.2, 6.3.5.4, 6.3.5.5), encoded by k141_3_115. Rhea 15889, 15890; KEGG R00256; MetaNetX MNXR100030.
- N-Acetyl-D-glucosamine 1-phosphate + H+ + UTP ⇌ Diphosphate + UDP-N-acetyl-D-galactosamine in the cytosol. UDP N acetylglucosamine diphosphorylase (EC 2.7.7.23), no gene assigned. MetaNetX MNXR105047.